A KEGG organism pathway
Organism: Granulibacter bethesdensis CGDNIH2 (Prokaryotes > Bacteria > Alphaproteobacteria > Granulibacter)
Genes are placed on KEGG's reference pathway by orthology. The organism may not use every step.
Only part of this genome's gene assignments is listed here.

Reaction sequence 1 (genes listed for only part of it)
(1) Nitrate => Nitrite. Reaction R00791 or R00794 or R00796 or R00798.
(2) Nitrite => Ammonia. Ammonia + 3 NAD+ + 2 H2O <=> Nitrite + 3 NADH + 3 H+ (R00787, EC 1.7.1.4). Catalysed by nitrite reductase [NAD(P)H] small subunit: GbCGDNIH2_1726; nitrite reductase [NAD(P)H] large subunit: GbCGDNIH2_1727. Alternatively: Ammonia + 3 NADP+ + 2 H2O <=> Nitrite + 3 NADPH + 3 H+ (R00789, EC 1.7.1.4). Catalysed by nitrite reductase [NAD(P)H] small subunit: GbCGDNIH2_1726; nitrite reductase [NAD(P)H] large subunit: GbCGDNIH2_1727.

Further reactions
Ammonia => L-Glutamine. ATP + L-Glutamate + Ammonia <=> ADP + Orthophosphate + L-Glutamine (R00253, EC 6.3.1.2). Catalysed by glutamine synthetase: GbCGDNIH2_0782, GbCGDNIH2_0957, GbCGDNIH2_2110.
L-Glutamate <=> Ammonia. L-Glutamate + NADP+ + H2O <=> 2-Oxoglutarate + Ammonia + NADPH + H+ (R00248, EC 1.4.1.13). Catalysed by glutamate synthase (NADPH) large chain: GbCGDNIH2_0704; glutamate synthase (NADPH) small chain: GbCGDNIH2_0703.
L-Glutamine => L-Glutamate. 2 L-Glutamate + NADP+ <=> L-Glutamine + 2-Oxoglutarate + NADPH + H+ (R00114, EC 1.4.1.13). Catalysed by glutamate synthase (NADPH) large chain: GbCGDNIH2_0704; glutamate synthase (NADPH) small chain: GbCGDNIH2_0703.
CO2 => HCO3-. HCO3- + H+ <=> CO2 + H2O (R10092, EC 4.2.1.1). Catalysed by carbonic anhydrase: GbCGDNIH2_0056, GbCGDNIH2_1902.
Formamide => Ammonia + Formate. Formamide + H2O <=> Formate + Ammonia (R00524, EC 3.5.1.49). Catalysed by formamidase: GbCGDNIH2_1831.

This pathway is Nitrogen metabolism - Granulibacter bethesdensis CGDNIH2.
KEGG pathway gbh00910
Class: Metabolism > Energy metabolism

Modules complete in this genome
Assimilatory nitrate reduction, nitrate => ammonia (M00531)
